Propanoate metabolism in Listeria monocytogenes
Subsystem of Listeria_monocytogenes_Finland_1988 (opencobra/cobratoolbox), a genome-scale metabolic model of Listeria monocytogenes. It holds 5 reactions and 9 genes.

1. S Propane 1 2 diol dehydratase
   (S)-propane-1,2-diol => Water + Propanal  (cytosol)
   Genes: 393127.9.peg.1152 or 393127.9.peg.1150 or 393127.9.peg.1151

2. Acetoacetyl Coenzyme A:Acetate Coa-Transferase, EC 6.2.1.16
   acetoacetate + ATP + Coenzyme A => Acetoacetyl-CoA + AMP + Diphosphate  (cytosol)
   Genes: 393127.9.peg.368

3. 2-Oxobutanoate formate lyase, EC 2.3.1, 2.3.1.54
   2-Oxobutanoate + Coenzyme A => Formate + Propanoyl-CoA  (cytosol)
   Genes: 393127.9.peg.1934 or 393127.9.peg.1413

4. Phosphate acetyltransferase, EC 2.3.1.222, 2.3.1.8
   hydrogenphosphate + Propanoyl-CoA => Coenzyme A + Propanoyl phosphate  (cytosol)
   Genes: 393127.9.peg.2125

5. Propionate kinase, EC 2.7.2.15
   ADP + Propanoyl phosphate <=> ATP + propionate  (cytosol)
   Genes: 393127.9.peg.1165 or 393127.9.peg.1591